Pyruvate metabolism in Escherichia coli KTE226
Subsystem of AGORA2 Escherichia coli KTE226, a genome-scale metabolic model of Escherichia coli KTE226, version 2.01. It holds 34 reactions and 78 genes.

1. S-(2-Hydroxyacyl)glutathione hydrolase (2HAGH)
   H2O + S-(2-Hydroxyacyl)glutathione <=> 2-Hydroxy carboxylate + Reduced glutathione  (cytosol)
   Genes: WP_001327408.1

2. Lactoylglutathione Lyase (LGTHL), EC 4.4.1.5
   Reduced glutathione + methylglyoxal => (R)-S-lactoylglutathionate(1-)  (cytosol)
   Genes: WP_001237802.1 or A17Q_RS11960

3. Hydroxyacylglutathione Hydrolase (GLYOX), EC 3.1.2.6
   H2O + (R)-S-lactoylglutathionate(1-) => Reduced glutathione + H+ + D-lactate  (cytosol)
   Genes: (A17Q_RS21980 or WP_001052735.1) or WP_001327408.1

4. D-Lactate dehydrogenase irreversible (D_LACD), EC 1.1.2.4, 1.1.2.5
   2 Ferricytochrome c + D-lactate => 2 Ferrocytochrome C + 2 H+ + Pyruvate  (cytosol)
   Genes: A17Q_RS09150 or WP_000097371.1 or A17Q_RS13195

5. 2-aceto-2-hydroxybutanoate synthase (ACHBS), EC 2.2.1.6
   2-Oxobutanoate + H+ + Pyruvate => (S)-2-Aceto-2-hydroxybutanoate + CO2  (cytosol)
   Genes: WP_000751634.1 or WP_000168476.1 or WP_001315617.1

6. D-Lactate Dehydrogenase (LDH_D), EC 1.1.1.28
   D-lactate + NAD+ <=> H+ + NADH + Pyruvate  (cytosol)
   Genes: (A17Q_RS09150 or WP_000097371.1 or A17Q_RS13195) or (A17Q_RS13195 or A17Q_RS09150 or WP_000097371.1)

7. pyruvate formate lyase (PFL), EC 2.3.1.54
   CoA + Pyruvate => Acetyl-CoA + Formate  (cytosol)
   Genes: (A17Q_RS21180 or A17Q_RS03970 or A17Q_RS16445) or (A17Q_RS21175 or A17Q_RS16065 or A17Q_RS16440)

8. acetaldehyde dehydrogenase (acetylating) (ACALD), EC 1.2.1.10
   Acetaldehyde + CoA + NAD+ <=> Acetyl-CoA + H+ + NADH  (cytosol)
   Genes: A17Q_RS07635 or A17Q_RS13730

9. Acetyl-CoA:carbon-dioxide ligase (ADP-forming) (ACCOACL), EC 6.4.1.2
   Acetyl-CoA + Carboxybiotin-carboxyl-carrier protein => Holocarboxylase (biotin covalent bound to Lys residue of apoC) + Malonyl-CoA  (cytosol)
   Genes: A17Q_RS22110 and A17Q_RS08195

10. Pyruvate-flavodoxin oxidoreductase (EC 1.2.7.-) (POR4), EC 1.2.7.1
   Acetyl-CoA + CO2 + Reduced ferredoxin <=> CoA + Oxidized ferredoxin + H+ + Pyruvate  (cytosol)
   Genes: A17Q_RS13210

11. pyruvate oxidase (POX), EC 1.2.2.2
   H2O + Pyruvate + Ubiquinone-8 => Acetate + CO2 + Ubiquinol-8  (cytosol)
   Genes: A17Q_RS16205

12. acetate kinase (ACKr), EC 2.7.2.1
   Acetate + ATP <=> Acetyl phosphate + ADP  (cytosol)
   Genes: (A17Q_RS08285 or A17Q_RS03965 or WP_000095707.1) or (A17Q_RS03965 or WP_001298325.1)

13. acylphosphatase (2) (ACYP_2), EC 3.6.1.7
   Acetyl phosphate + H2O => Acetate + H+ + phosphate  (cytosol)
   Genes: A17Q_RS15775

14. Pyrophosphate:acetate phosphotransferase (PPIACPT)
   Acetate + Diphosphate => Acetyl phosphate + phosphate  (cytosol)
   Genes: A17Q_RS18500 or A17Q_RS00305 or A17Q_RS19550 or WP_000855367.1 or WP_000428627.1 or WP_000240546.1 or WP_000037984.1 or WP_000661611.1 or A17Q_RS17670

15. phosphotransacetylase (PTAr), EC 2.3.1.8
   Acetyl-CoA + phosphate <=> Acetyl phosphate + CoA  (cytosol)
   Genes: WP_000086709.1 or A17Q_RS08280 or WP_000584522.1

16. pyruvate oxidase (PYROX), EC 1.2.3.3
   H+ + O2 + phosphate + Pyruvate => Acetyl phosphate + CO2 + Hydrogen peroxide  (cytosol)
   Genes: WP_000815365.1

17. Formate-hydrogen lyase (FHL), EC 1.2.1.2, 1.12.1.2
   Formate + H+ => CO2 + Hydrogen  (cytosol)

18. D-lactate dehydrogenase (LDH_D2), EC 1.1.2.4
   D-lactate + Ubiquinone-8 => Pyruvate + Ubiquinol-8  (cytosol)
   Genes: WP_000097371.1 or A17Q_RS09150 or A17Q_RS13195

19. L-Citramalyl-CoA hydro-lyase (3SCITMCOAHL)
   (3S)-citramalyl-CoA(5-) <=> H2O + itaconyl-CoA(5-)  (cytosol)
   Genes: A17Q_RS01020

20. aldehyde dehydrogenase (aminoacetaldehyde, nad[c]) (AACGLYDH), EC 1.2.1.3
   Aminoacetaldehyde + H2O + NAD+ <=> Glycine + 2 H+ + NADH  (cytosol)
   Genes: WP_001075697.1 or WP_000153502.1 or WP_000183973.1 or WP_000115964.1

21. (R)-Acetoin racemase (ACTNR)
   (R)-Acetoin <=> (S)-Acetoin  (cytosol)
   Genes: A17Q_RS02700 or WP_000816280.1

22. (S)-alpha-hydroxyglutarate dehydrogenase (AHGDH)
   NAD+ + (S)-2-Hydroxyglutarate <=> 2-Oxoglutarate + H+ + NADH  (cytosol)
   Genes: WP_001305290.1

23. 2-Oxogluterate synthase (AKGS), EC 1.2.4.2, 1.8.1.4, 2.3.1.61
   CO2 + NADH + Succinyl-CoA => 2-Oxoglutarate + CoA + NAD+  (cytosol)
   Genes: (WP_001304713.1 or A17Q_RS16900 or A17Q_RS20615) or A17Q_RS20605 or (A17Q_RS16895 or A17Q_RS20610)

24. alcohol dehydrogenase (glycerol) (ALCD19), EC 1.1.1.1
   D-Glyceraldehyde + H+ + NADH <=> Glycerol + NAD+  (cytosol)
   Genes: A17Q_RS01625 or A17Q_RS21555 or A17Q_RS17080 or A17Q_RS13730 or A17Q_RS19485 or WP_000234746.1 or A17Q_RS12835 or WP_000737369.1 or A17Q_RS18490

25. Dihydroxyacetone phosphotransferase (DHAPT), EC 2.7.1.121
   glycerone + Phosphoenolpyruvate => Dihydroxyacetone phosphate + Pyruvate  (cytosol)
   Genes: A17Q_RS13960 or A17Q_RS13960 or A17Q_RS13960 or A17Q_RS13955 or A17Q_RS13960 or A17Q_RS13950

26. Methylglyoxal Synthase (MGSA), EC 4.2.3.3
   Dihydroxyacetone phosphate => methylglyoxal + phosphate  (cytosol)
   Genes: WP_001295939.1 or A17Q_RS15800

27. Lactaldehyde Dehydrogenase (LCADi), EC 1.2.1.22
   H2O + (S)-lactaldehyde + NAD+ => 2 H+ + L-lactate + NADH  (cytosol)
   Genes: A17Q_RS01635 or A17Q_RS13125

28. S lactate acetaldehyde lyase formate forming (LACL)
   L-lactate => Acetaldehyde + Formate  (cytosol)
   Genes: A17Q_RS23130

29. L-Lactate dehydrogenase, irreversible (L_LACD)
   2 Ferricytochrome c + L-lactate => 2 Ferrocytochrome C + 2 H+ + Pyruvate  (cytosol)
   Genes: A17Q_RS01545

30. L-Lactate dehydrogenase (ubiquinone) (L_LACD2), EC 1.1.2.3
   L-lactate + Ubiquinone-8 => Pyruvate + Ubiquinol-8  (cytosol)
   Genes: A17Q_RS01545

31. L-Lactate dehydrogenase (menaquinone) (L_LACD3), EC 1.1.2.3
   L-lactate + Menaquinone 8 => Menaquinol 8 + Pyruvate  (cytosol)
   Genes: A17Q_RS01545

32. Lactaldehyde reductase (glycolaldehyde) (LCAR2)
   glycolaldehyde + H+ + NADH <=> 1,2-Ethanediol + NAD+  (cytosol)
   Genes: WP_001350150.1 or A17Q_RS06200

33. Malic Enzyme (NADP) (ME2), EC 1.1.1.40
   L-malate + NADP+ => CO2 + NADPH + Pyruvate  (cytosol)
   Genes: WP_000342651.1 or A17Q_RS07595

34. phosphoenolpyruvate carboxylase (PPC), EC 4.1.1.31
   CO2 + H2O + Phosphoenolpyruvate => H+ + Oxaloacetate + phosphate  (cytosol)
   Genes: A17Q_RS21155 or WP_001005579.1